Cardiolipin Biosynthesis CL(i-19:0/10:0(3-OH)/i-19:0/10:0(3-OH)) (SMP0670530)

Organism: Escherichia coli (strain SE11)
Category: Metabolite Pathway / Metabolic
Propagated by homology from SMP0641548

Summary:
Phospholipids are membrane components in E. coli. The major phospholipids of E. coli are phosphatidylethanolamine, phosphatidylglycerol, and cardiolipin. All phospholipids contain sn-glycerol-3-phosphate esterified with fatty acids at the sn-1 and sn-2 positions. The reaction starts from a glycerone phosphate (dihydroxyacetone phosphate) produced in glycolysis. The glycerone phosphate is transformed into an sn-glycerol 3-phosphate (glycerol 3 phosphate) by NADPH-driven glycerol-3-phosphate dehydrogenase. sn-Glycerol 3-phosphate is transformed to a 1-acyl-sn-glycerol 3-phosphate (lysophosphatidic acid). This can be achieved by an sn-glycerol-3-phosphate acyltransferase that interacts either with a long-chain acyl-CoA or with an acyl-[acp]. The 1-acyl-sn-glycerol 3-phosphate is transformed into a 1,2-diacyl-sn-glycerol 3-phosphate (phosphatidic acid) through a 1-acylglycerol-3-phosphate O-acyltransferase. This compound is then converted into a CPD-diacylglycerol through a CTP phosphatidate cytididyltransferase. CPD-diacylglycerol can be transformed either into an L-1-phosphatidylserine or an L-1-phosphatidylglycerol-phosphate through a phosphatidylserine synthase or a phosphatidylglycerophosphate synthase, respectively. The L-1-phosphatidylserine transforms into L-1-phosphatidylethanolamine through a phosphatidylserine decarboxylase. On the other hand, L-1-phosphatidylglycerol-phosphate gets transformed into an L-1-phosphatidyl-glycerol through a phosphatidylglycerophosphatase. These 2 products combine to produce a cardiolipin and an ethanolamine. The L-1 phosphatidyl-glycerol can also interact with cardiolipin synthase resulting in a glycerol and a cardiolipin.